Gut microbiome atlas model msp_0140: Pantothenate and CoA biosynthesis
Organism: Klebsiella oxytoca (metagenomic species pangenome msp_0140)
15 reactions.
The model file names no subsystems; reactions are grouped by the subsystem or pathway that their identifiers have in BiGG, VMH, KEGG or MetaCyc, so a group may be only a fragment of its pathway.

1. 2-Acetolactate pyruvate-lyase (carboxylating) (rxn00003), EC 2.2.1.6, 4.1.3.18
   2 Pyruvate + H+ → CO2 + ALCTT  (cytosol)

2. 2,3-Dihydroxy-3-methylbutanoate:NADP+ oxidoreductase (isomerizing) (rxn02186), EC 1.1.1.86
   NADPH + H+ + ALCTT → NADP + 2,3-Dihydroxy-isovalerate  (cytosol)

3. 2,3-Dihydroxy-3-methylbutanoate hydro-lyase (rxn00898), EC 4.2.1.9
   2,3-Dihydroxy-isovalerate → H2O + 3-Methyl-2-oxobutanoate  (cytosol)

4. 5,10-Methylenetetrahydrofolate:3-methyl-2-oxobutanoate (rxn00912), EC 2.1.2.11
   H2O + 3-Methyl-2-oxobutanoate + 5-10-Methylenetetrahydrofolate ⇌ Tetrahydrofolate + 2-Dehydropantoate  (cytosol)

5. (R)-Pantoate:NADP+ 2-oxidoreductase (rxn01790), EC 1.1.1.169
   NADPH + H+ + 2-Dehydropantoate → NADP + Pantoate  (cytosol)

6. ATP:pantothenate 4'-phosphotransferase (rxn02128), EC 2.7.1.33, 2.7.1.34
   ATP + Pantetheine → ADP + Phosphopantetheine  (cytosol)

7. ATP:pantetheine-4'-phosphate adenylyltransferase (rxn02175), EC 2.7.7.3
   ATP + Phosphopantetheine ⇌ PPi + Dephospho-CoA  (cytosol)

8. ATP:dephospho-CoA 3'-phosphotransferase (rxn00100), EC 2.7.1.24
   ATP + Dephospho-CoA → ADP + CoA  (cytosol)

9. Dephospho-CoA nucleotidohydrolase (rxn02176), EC 3.6.1.9
   H2O + Dephospho-CoA → AMP + Phosphopantetheine  (cytosol)

10. ATP:pantothenate 4'-phosphotransferase (rxn03047), EC 2.7.1.33
   ATP + N-Pantothenoylcysteine ⇌ ADP + (R)-4'-Phosphopantothenoyl-L-cysteine  (cytosol)

11. N-[(R)-4'-Phosphopantothenoyl]-L-cysteine carboxy-lyase (rxn02341), EC 4.1.1.36
   H+ + (R)-4'-Phosphopantothenoyl-L-cysteine → CO2 + Phosphopantetheine  (cytosol)

12. ATP:pantothenate 4'-phosphotransferase (rxn12510), EC 2.7.1.33
   ATP + PAN → ADP + 4-phosphopantothenate  (cytosol)

13. phosphopantothenate-cysteine ligase (rxn09177), EC 6.3.2.5
   CTP + L-Cysteine + 4-phosphopantothenate → PPi + CMP + (R)-4'-Phosphopantothenoyl-L-cysteine  (cytosol)

14. [Acyl-carrier-protein] 4'-pantetheine-phosphohydrolase (rxn06022), EC 3.1.4.14
   H2O + ACP → Phosphopantetheine + apo-ACP  (cytosol)

15. CoA:apo-[acyl-carrier-protein] pantetheinephosphotransferase (rxn06023), EC 2.7.8.7
   CoA + apo-ACP → Adenosine 3-5-bisphosphate + ACP  (cytosol)